One subsystem of E. coli iJR904 (bioasp/meneco-pp), a genome-scale metabolic model of an organism or community that the file does not name: 117 reactions.
The model file names no subsystems; reactions are grouped by the subsystem or pathway that their identifiers have in BiGG, VMH, KEGG or MetaCyc, so a group may be only a fragment of its pathway.

Boundary reactions, cytosol, leaves the system: 4-Hydroxy-benzyl alcohol.
Boundary reactions, extraorganism, both ways: 1,5-Diaminopentane; Meso-2,6-Diaminoheptanedioate; 4-Hydroxyphenylacetaldehyde; Acetoacetate; N-Acetyl-D-galactosamine; N-Acetyl-D-mannosamine; Adenine; Adenosine; ala-D; Allantoin; AMP C10H12N5O7P; arab-L; asn-L; Arsenite; asp-L; Butanesulfonate; Cadmium; Cys Gly C5H10N2O3S; Choline C5H14NO; Citrate; Chloride; CO2; Co2+; Cytosine; Copper; Cytidine; dad-2; Deoxycytidine; Deoxyinosine; Dimethyl sulfoxide; Dopamine; DTMP C10H13N2O8P; Deoxyuridine; Ethanolamine; Ethanesulfonate; Formaldehyde; Fe2+; Formate; D-Fructose; D-Fructuronate; Fumarate; galct-D; galctn-D; D-Galacturonate; Gamma-butyrobetaine; D-Gluconate; D-Glucarate; D-Glucuronate; gln-L; Glycine; Glycine betaine; Glycerol 3-phosphate; Oxidized glutathione; Reduced glutathione; GTP C10H12N5O14P3; Guanine; Hydrogen sulfide; Mercury charged 2 Hg; his-L; Hypoxanthine; idon-L; Indole; Myo-Inositol; Isethionic acid; lac-L; Lactose C12H22O11; leu-L; mal-L; Maltose C12H22O11; Maltohexaose; Maltotriose C18H32O16; D-Mannose 6-phosphate; Melibiose C12H22O11; met-D; met-L; metsox-R-L; metsox-S-L; Manganese; D-Mannitol; Methanesulfonate; Nitrous oxide; Nicotinate; Ammonium; Nickel; NMN C11H14N2O8P; Nitrite; Nitrate; Octadecanoate (n-C18:0); Ornithine; Orotate C5H3N2O4; (R)-Pantothenate; Propanal; Phenylpropanoate; Pyruvate; rib-D; L-Rhamnose; ser-D; ser-L; Shikimate; Sulfite; Sulfate; Spermidine; Sucrose C12H22O11; Sulfoacetate; Taurine C2H7NO3S; Thiamin; thr-L; Thymine C5H6N2O2; Trehalose; Tetradecanoate (n-C14:0); tyr-L; Uracil; Uridine; val-L; Xanthosine; Zinc.

Subsystem: Exchange/demand reaction